De Novo Triacylglycerol Biosynthesis TG(a-25:0/i-14:0/i-15:0) (SMP0110890, PW111933)

Organism: Bos taurus
Category: Metabolic

Description
A triglyceride (TG, triacylglycerol, TAG, or triacylglyceride) is an ester derived from glycerol and three fatty acids. Triglycerides are the main constituents of body fat in humans and other animals, as well as vegetable fat. They are also present in the blood to enable the bidirectional transference of adipose fat and blood glucose from the liver, and are a major component of human skin oils (Wikipedia). De novo biosynthesis of triglycerides is also known as the phosphatidic acid pathway, and it is mainly associated with the liver and adipose tissue. All membrane-localized enzymes are coloured dark green in the image. First, dihydroxyacetone phosphate (or glycerone phosphate) from glycolysis is used by the cytosolic enzyme glycerol-3-phosphate dehydrogenase [NAD(+)] to synthesize sn-glycerol 3-phosphate. Second, the mitochondrial outer membrane enzyme glycerol-3-phosphate acyltransferase esterifies an acyl-group to the sn-1 position of sn-glycerol 3-phosphate to form 1-acyl-sn-glycerol 3-phosphate (lysophosphatidic acid or LPA). The next three steps are localized to the endoplasmic reticulum membrane. The enzyme 1-acyl-sn-glycerol-3-phosphate acyltransferase converts LPA into phosphatidic acid (1,2-diacyl-sn-glycerol 3-phosphate) by esterifying an acyl-group to the sn-2 position of the glycerol backbone. Next, magnesium-dependent phosphatidate phosphatase catalyzes the conversion of phosphatidic acid into diacylglycerol. Last, the enzyme diacylglycerol O-acyltransferase synthesizes triacylglycerol from diacylglycerol and a fatty acyl-CoA.

Proteins
Glycerol-3-phosphate dehydrogenase [NAD(+)], cytoplasmic (GPD1, Q5EA88); Dihydroxyacetone phosphate acyltransferase (GNPAT, A4IF87); Lipin 1 (LPIN1, E1BPE8); Diacylglycerol O-acyltransferase 1 (DGAT1, Q8MK44); 1-acyl-sn-glycerol-3-phosphate acyltransferase alpha (AGPAT1, Q95JH2)

Metabolites
Anteisopentacosanoyl-CoA; Coenzyme A; DG(a-25:0/i-14:0/0:0); Dihydroxyacetone phosphate; Glycerol 3-phosphate; Hydrogen Ion; Isopentadecanoyl-CoA; Isotetradecanoyl-CoA; LPA(a-25:0/0:0); NAD; NADH; PA(a-25:0/i-14:0); Phosphate; TG(a-25:0/i-14:0/i-15:0); Water

Reactions and transport
1. NADH + Dihydroxyacetone phosphate + Hydrogen Ion => NAD + Glycerol 3-phosphate; catalysed by Glycerol-3-phosphate dehydrogenase [NAD(+)], cytoplasmic (GPD1)
2. Anteisopentacosanoyl-CoA + Glycerol 3-phosphate => Coenzyme A + LPA(a-25:0/0:0); catalysed by Dihydroxyacetone phosphate acyltransferase (GNPAT)
3. Transport: LPA(a-25:0/0:0) [Mitochondrial Outer Membrane] => LPA(a-25:0/0:0) [Endoplasmic Reticulum Membrane]
4. LPA(a-25:0/0:0) + Isotetradecanoyl-CoA => Coenzyme A + PA(a-25:0/i-14:0); catalysed by 1-acyl-sn-glycerol-3-phosphate acyltransferase alpha (AGPAT1)
5. Water + PA(a-25:0/i-14:0) => DG(a-25:0/i-14:0/0:0) + Phosphate; catalysed by Lipin 1 (LPIN1)
6. Isopentadecanoyl-CoA + DG(a-25:0/i-14:0/0:0) => Coenzyme A + TG(a-25:0/i-14:0/i-15:0); catalysed by Diacylglycerol O-acyltransferase 1 (DGAT1)

Linked pathways
Glycolysis via Dihydroxyacetone phosphate